Biosynthesis of amino acids - Candidatus Pelagibacter sp. IMCC9063
KEGG pathway pel01230
Organism: Candidatus Pelagibacter sp. IMCC9063 (Prokaryotes > Bacteria > Alphaproteobacteria > Pelagibacter)
Genes are placed on KEGG's reference pathway by orthology. The organism may not use every step.
Class: Pathway map

## Valine/isoleucine biosynthesis, pyruvate => valine / 2-oxobutanoate => isoleucine (module M00019, complete in this genome)
Step 1: Pyruvate => (S)-2-Acetolactate. (S)-2-Acetolactate + CO2 <=> 2 Pyruvate (R00226, EC 2.2.1.6). Catalysed by acetolactate synthase I/II/III large subunit: SAR11G3_00003; acetolactate synthase I/III small subunit: SAR11G3_00002.
Step 2: (S)-2-Acetolactate <=> 3-Hydroxy-3-methyl-2-oxobutanoic acid (R05071, EC 1.1.1.86). Catalysed by ketol-acid reductoisomerase: SAR11G3_00001.
Step 3: 3-Hydroxy-3-methyl-2-oxobutanoic acid => (R)-2,3-Dihydroxy-3-methylbutanoate. (R)-2,3-Dihydroxy-3-methylbutanoate + NADP+ <=> 3-Hydroxy-3-methyl-2-oxobutanoic acid + NADPH + H+ (R04440, EC 1.1.1.86). Catalysed by ketol-acid reductoisomerase: SAR11G3_00001.
Alternative to steps 2-3: (S)-2-Acetolactate => (R)-2,3-Dihydroxy-3-methylbutanoate. (R)-2,3-Dihydroxy-3-methylbutanoate + NADP+ <=> (S)-2-Acetolactate + NADPH + H+ (R04439, EC 1.1.1.86). Catalysed by ketol-acid reductoisomerase: SAR11G3_00001.
Step 4: (R)-2,3-Dihydroxy-3-methylbutanoate => 3-Methyl-2-oxobutanoic acid. (R)-2,3-Dihydroxy-3-methylbutanoate <=> 3-Methyl-2-oxobutanoic acid + H2O (R04441, EC 4.2.1.9). Catalysed by dihydroxy-acid dehydratase: SAR11G3_01090.
Step 5: 3-Methyl-2-oxobutanoic acid <=> L-Valine. L-Valine + 2-Oxoglutarate <=> 3-Methyl-2-oxobutanoic acid + L-Glutamate (R01214, EC 2.6.1.42). Catalysed by branched-chain amino acid aminotransferase: SAR11G3_00727.
Step 6: New starting compound: 2-Oxobutanoate => (S)-2-Aceto-2-hydroxybutanoate. Pyruvate + 2-Oxobutanoate <=> (S)-2-Aceto-2-hydroxybutanoate + CO2 (R08648, EC 2.2.1.6). Catalysed by acetolactate synthase I/II/III large subunit: SAR11G3_00003; acetolactate synthase I/III small subunit: SAR11G3_00002.
Step 7: (S)-2-Aceto-2-hydroxybutanoate <=> (R)-3-Hydroxy-3-methyl-2-oxopentanoate (R05069, EC 1.1.1.86). Catalysed by ketol-acid reductoisomerase: SAR11G3_00001.
Step 8: (R)-3-Hydroxy-3-methyl-2-oxopentanoate => (R)-2,3-Dihydroxy-3-methylpentanoate. (R)-2,3-Dihydroxy-3-methylpentanoate + NADP+ <=> (R)-3-Hydroxy-3-methyl-2-oxopentanoate + NADPH + H+ (R05068, EC 1.1.1.86). Catalysed by ketol-acid reductoisomerase: SAR11G3_00001.
Step 9: (R)-2,3-Dihydroxy-3-methylpentanoate => (S)-3-Methyl-2-oxopentanoic acid. (R)-2,3-Dihydroxy-3-methylpentanoate <=> (S)-3-Methyl-2-oxopentanoic acid + H2O (R05070, EC 4.2.1.9). Catalysed by dihydroxy-acid dehydratase: SAR11G3_01090.
Step 10: (S)-3-Methyl-2-oxopentanoic acid <=> L-Isoleucine. L-Isoleucine + 2-Oxoglutarate <=> (S)-3-Methyl-2-oxopentanoic acid + L-Glutamate (R02199, EC 2.6.1.42). Catalysed by branched-chain amino acid aminotransferase: SAR11G3_00727.

## Lysine biosynthesis, succinyl-DAP pathway, aspartate => lysine (module M00016, complete in this genome)
Step 1: L-Aspartate => 4-Phospho-L-aspartate. ATP + L-Aspartate <=> ADP + 4-Phospho-L-aspartate (R00480, EC 2.7.2.4). Catalysed by aspartate kinase: SAR11G3_00144.
Step 2: 4-Phospho-L-aspartate => L-Aspartate 4-semialdehyde. L-Aspartate 4-semialdehyde + Orthophosphate + NADP+ <=> 4-Phospho-L-aspartate + NADPH + H+ (R02291, EC 1.2.1.11). Catalysed by aspartate-semialdehyde dehydrogenase: SAR11G3_00471.
Step 3: L-Aspartate 4-semialdehyde => (2S,4S)-4-Hydroxy-2,3,4,5-tetrahydrodipicolinate. L-Aspartate 4-semialdehyde + Pyruvate <=> (2S,4S)-4-Hydroxy-2,3,4,5-tetrahydrodipicolinate + H2O (R10147, EC 4.3.3.7). Catalysed by 4-hydroxy-tetrahydrodipicolinate synthase: SAR11G3_01176.
Step 4: (2S,4S)-4-Hydroxy-2,3,4,5-tetrahydrodipicolinate => 2,3,4,5-Tetrahydrodipicolinate. 2,3,4,5-Tetrahydrodipicolinate + NAD+ + H2O <=> (2S,4S)-4-Hydroxy-2,3,4,5-tetrahydrodipicolinate + NADH + H+ (R04198, EC 1.17.1.8). Catalysed by 4-hydroxy-tetrahydrodipicolinate reductase: SAR11G3_00433. Alternatively: 2,3,4,5-Tetrahydrodipicolinate + NADP+ + H2O <=> (2S,4S)-4-Hydroxy-2,3,4,5-tetrahydrodipicolinate + NADPH + H+ (R04199, EC 1.17.1.8). Catalysed by 4-hydroxy-tetrahydrodipicolinate reductase: SAR11G3_00433.
Step 5: 2,3,4,5-Tetrahydrodipicolinate => N-Succinyl-2-L-amino-6-oxoheptanedioate. Succinyl-CoA + 2,3,4,5-Tetrahydrodipicolinate + H2O <=> CoA + N-Succinyl-2-L-amino-6-oxoheptanedioate (R04365, EC 2.3.1.117). Catalysed by 2,3,4,5-tetrahydropyridine-2,6-dicarboxylate N-succinyltransferase: SAR11G3_00543.
Step 6: N-Succinyl-2-L-amino-6-oxoheptanedioate => N-Succinyl-LL-2,6-diaminoheptanedioate. N-Succinyl-LL-2,6-diaminoheptanedioate + 2-Oxoglutarate <=> N-Succinyl-2-L-amino-6-oxoheptanedioate + L-Glutamate (R04475, EC 2.6.1.17). Catalysed by acetylornithine/N-succinyldiaminopimelate aminotransferase: SAR11G3_00170.
Step 7: N-Succinyl-LL-2,6-diaminoheptanedioate => LL-2,6-Diaminoheptanedioate. N-Succinyl-LL-2,6-diaminoheptanedioate + H2O <=> Succinate + LL-2,6-Diaminoheptanedioate (R02734, EC 3.5.1.18). Catalysed by succinyl-diaminopimelate desuccinylase: SAR11G3_00542.
Step 8: LL-2,6-Diaminoheptanedioate <=> meso-2,6-Diaminoheptanedioate (R02735, EC 5.1.1.7). Catalysed by diaminopimelate epimerase: SAR11G3_00462.
Step 9: meso-2,6-Diaminoheptanedioate => L-Lysine. meso-2,6-Diaminoheptanedioate <=> L-Lysine + CO2 (R00451, EC 4.1.1.20). Catalysed by diaminopimelate decarboxylase: SAR11G3_00509.

## Threonine biosynthesis, aspartate => homoserine => threonine (module M00018, complete in this genome)
Step 1: L-Aspartate => 4-Phospho-L-aspartate. Reaction R00480 (SAR11G3_00144), as in step 1 of module M00016.
Step 2: 4-Phospho-L-aspartate => L-Aspartate 4-semialdehyde. Reaction R02291 (SAR11G3_00471), as in step 2 of module M00016.
Step 3: L-Aspartate 4-semialdehyde => L-Homoserine. L-Homoserine + NAD+ <=> L-Aspartate 4-semialdehyde + NADH + H+ (R01773, EC 1.1.1.3). Catalysed by homoserine dehydrogenase: SAR11G3_01121. Alternatively: L-Homoserine + NADP+ <=> L-Aspartate 4-semialdehyde + NADPH + H+ (R01775, EC 1.1.1.3). Catalysed by homoserine dehydrogenase: SAR11G3_01121.
Step 4: L-Homoserine => O-Phospho-L-homoserine. ATP + L-Homoserine <=> ADP + O-Phospho-L-homoserine (R01771, EC 2.7.1.39). Catalysed by homoserine kinase type II: SAR11G3_00686.
Step 5: O-Phospho-L-homoserine => L-Threonine. O-Phospho-L-homoserine + H2O <=> L-Threonine + Orthophosphate (R01466, EC 4.2.3.1). Catalysed by threonine synthase: SAR11G3_00684.

## Ornithine biosynthesis, glutamate => ornithine (module M00028, complete in this genome)
Step 1: L-Glutamate => N-Acetyl-L-glutamate. Acetyl-CoA + L-Glutamate <=> CoA + N-Acetyl-L-glutamate (R00259, EC 2.3.1.1). Catalysed by glutamate N-acetyltransferase / amino-acid N-acetyltransferase: SAR11G3_00149.
Step 2: N-Acetyl-L-glutamate => N-Acetyl-L-glutamate 5-phosphate. ATP + N-Acetyl-L-glutamate <=> ADP + N-Acetyl-L-glutamate 5-phosphate (R02649, EC 2.7.2.8). Catalysed by acetylglutamate kinase: SAR11G3_00545.
Step 3: N-Acetyl-L-glutamate 5-phosphate => N-Acetyl-L-glutamate 5-semialdehyde. N-Acetyl-L-glutamate 5-semialdehyde + Orthophosphate + NADP+ <=> N-Acetyl-L-glutamate 5-phosphate + NADPH + H+ (R03443, EC 1.2.1.38). Catalysed by N-acetyl-gamma-glutamyl-phosphate reductase: SAR11G3_01120.
Step 4: N-Acetyl-L-glutamate 5-semialdehyde => N-Acetylornithine. N-Acetylornithine + 2-Oxoglutarate <=> N-Acetyl-L-glutamate 5-semialdehyde + L-Glutamate (R02283, EC 2.6.1.11). Catalysed by acetylornithine/N-succinyldiaminopimelate aminotransferase: SAR11G3_00170.
Step 5: N-Acetylornithine => L-Ornithine. N-Acetylornithine + L-Glutamate <=> L-Ornithine + N-Acetyl-L-glutamate (R02282, EC 2.3.1.35). Catalysed by glutamate N-acetyltransferase / amino-acid N-acetyltransferase: SAR11G3_00149.

## Pentose phosphate pathway, non-oxidative phase, fructose-6P => ribose-5P (module M00007, complete in this genome)
Step 1: D-Fructose 6-phosphate + D-Glyceraldehyde 3-phosphate <=> D-Erythrose 4-phosphate + D-Xylulose 5-phosphate (R01067, EC 2.2.1.1). Catalysed by transketolase: SAR11G3_01430.
Step 2: D-Erythrose 4-phosphate + D-Fructose 6-phosphate <=> Sedoheptulose 7-phosphate + D-Glyceraldehyde 3-phosphate. Sedoheptulose 7-phosphate + D-Glyceraldehyde 3-phosphate <=> D-Erythrose 4-phosphate + D-Fructose 6-phosphate (R08575, EC 2.2.1.2). Catalysed by transaldolase: SAR11G3_00483.
Step 3: Sedoheptulose 7-phosphate + D-Glyceraldehyde 3-phosphate <=> D-Ribose 5-phosphate + D-Xylulose 5-phosphate (R01641, EC 2.2.1.1). Catalysed by transketolase: SAR11G3_01430.
Step 4: D-Xylulose 5-phosphate <=> D-Ribulose 5-phosphate. D-Ribulose 5-phosphate <=> D-Xylulose 5-phosphate (R01529, EC 5.1.3.1). Catalysed by ribulose-phosphate 3-epimerase: SAR11G3_00383.
Step 5: D-Ribulose 5-phosphate <=> D-Ribose 5-phosphate. D-Ribose 5-phosphate <=> D-Ribulose 5-phosphate (R01056, EC 5.3.1.6). Catalysed by ribose 5-phosphate isomerase B: SAR11G3_01159.

## Serine biosynthesis, glycerate-3P => serine (module M00020, complete in this genome)
Step 1: 3-Phospho-D-glycerate <=> 3-Phosphonooxypyruvate. 3-Phospho-D-glycerate + NAD+ <=> 3-Phosphonooxypyruvate + NADH + H+ (R01513, EC 1.1.1.95). Catalysed by D-3-phosphoglycerate dehydrogenase / 2-oxoglutarate reductase: SAR11G3_00847.
Step 2: 3-Phosphonooxypyruvate <=> O-Phospho-L-serine. O-Phospho-L-serine + 2-Oxoglutarate <=> 3-Phosphonooxypyruvate + L-Glutamate (R04173, EC 2.6.1.52). Catalysed by phosphoserine aminotransferase: SAR11G3_00846.
Step 3: O-Phospho-L-serine => L-Serine. O-Phospho-L-serine + H2O <=> L-Serine + Orthophosphate (R00582, EC 3.1.3.3). Catalysed by phosphoserine phosphatase: SAR11G3_00848.

## Citrate cycle, first carbon oxidation, oxaloacetate => 2-oxoglutarate (module M00010, complete in this genome)
Step 1: Oxaloacetate + Acetyl-CoA => Citrate. Citrate + CoA <=> Acetyl-CoA + H2O + Oxaloacetate (R00351, EC 2.3.3.1). Catalysed by citrate synthase: SAR11G3_01047.
Step 2: Citrate => Isocitrate. Citrate <=> cis-Aconitate + H2O (R01325, EC 4.2.1.3). Catalysed by aconitate hydratase: SAR11G3_00816, SAR11G3_00817. Then: Isocitrate <=> cis-Aconitate + H2O (R01900, EC 4.2.1.3). Catalysed by aconitate hydratase: SAR11G3_00816, SAR11G3_00817. Alternatively: Citrate <=> Isocitrate (R01324, EC 4.2.1.3). Catalysed by aconitate hydratase: SAR11G3_00816, SAR11G3_00817.
Step 3: Isocitrate => 2-Oxoglutarate. Isocitrate + NADP+ <=> Oxalosuccinate + NADPH + H+ (R01899, EC 1.1.1.42). Catalysed by isocitrate dehydrogenase: SAR11G3_00909. Then: Oxalosuccinate <=> 2-Oxoglutarate + CO2 (R00268, EC 1.1.1.42). Catalysed by isocitrate dehydrogenase: SAR11G3_00909. Alternatively: Isocitrate + NADP+ <=> 2-Oxoglutarate + CO2 + NADPH + H+ (R00267, EC 1.1.1.42). Catalysed by isocitrate dehydrogenase: SAR11G3_00909.

## Arginine biosynthesis, ornithine => arginine (module M00844, complete in this genome)
Step 1: Carbamoyl phosphate + L-Ornithine => L-Citrulline. Carbamoyl phosphate + L-Ornithine <=> Orthophosphate + L-Citrulline (R01398, EC 2.1.3.3). Catalysed by ornithine carbamoyltransferase: SAR11G3_00168.
Step 2: L-Citrulline + L-Aspartate => N-(L-Arginino)succinate. ATP + L-Citrulline + L-Aspartate <=> AMP + Diphosphate + N-(L-Arginino)succinate (R01954, EC 6.3.4.5). Catalysed by argininosuccinate synthase: SAR11G3_00369.
Step 3: N-(L-Arginino)succinate => L-Arginine + Fumarate. N-(L-Arginino)succinate <=> Fumarate + L-Arginine (R01086, EC 4.3.2.1). Catalysed by argininosuccinate lyase: SAR11G3_00512.

## Histidine biosynthesis, PRPP => histidine (module M00026, partly present)
Step 1: 5-Phospho-alpha-D-ribose 1-diphosphate => 1-(5-Phospho-D-ribosyl)-ATP. 1-(5-Phospho-D-ribosyl)-ATP + Diphosphate <=> ATP + 5-Phospho-alpha-D-ribose 1-diphosphate (R01071, EC 2.4.2.17). Catalysed by ATP phosphoribosyltransferase: SAR11G3_00640.
Step 2: 1-(5-Phospho-D-ribosyl)-ATP => Phosphoribosyl-AMP. 1-(5-Phospho-D-ribosyl)-ATP + H2O <=> Phosphoribosyl-AMP + Diphosphate (R04035, EC 3.6.1.31). Catalysed by phosphoribosyl-ATP pyrophosphohydrolase: SAR11G3_00410.
Step 3: Phosphoribosyl-AMP => 5-(5-Phospho-D-ribosylaminoformimino)-1-(5-phosphoribosyl)-imidazole-4-carboxamide. Phosphoribosyl-AMP + H2O <=> 5-(5-Phospho-D-ribosylaminoformimino)-1-(5-phosphoribosyl)-imidazole-4-carboxamide (R04037, EC 3.5.4.19). Catalysed by phosphoribosyl-AMP cyclohydrolase: SAR11G3_00836.
Step 4: 5-(5-Phospho-D-ribosylaminoformimino)-1-(5-phosphoribosyl)-imidazole-4-carboxamide <=> N-(5'-Phospho-D-1'-ribulosylformimino)-5-amino-1-(5''-phospho-D-ribosyl)-4-imidazolecarboxamide (R04640, EC 5.3.1.16). Catalysed by phosphoribosylformimino-5-aminoimidazole carboxamide ribotide isomerase: SAR11G3_00408.
Step 5: N-(5'-Phospho-D-1'-ribulosylformimino)-5-amino-1-(5''-phospho-D-ribosyl)-4-imidazolecarboxamide => D-erythro-1-(Imidazol-4-yl)glycerol 3-phosphate. N-(5'-Phospho-D-1'-ribulosylformimino)-5-amino-1-(5''-phospho-D-ribosyl)-4-imidazolecarboxamide + L-Glutamine <=> D-erythro-1-(Imidazol-4-yl)glycerol 3-phosphate + 1-(5'-Phosphoribosyl)-5-amino-4-imidazolecarboxamide + L-Glutamate (R04558, EC 4.3.2.10). Catalysed by imidazole glycerol-phosphate synthase subunit HisF: SAR11G3_00052, SAR11G3_00109, SAR11G3_00409; imidazole glycerol-phosphate synthase subunit HisH: SAR11G3_00053, SAR11G3_00110, SAR11G3_00407.
Step 6: D-erythro-1-(Imidazol-4-yl)glycerol 3-phosphate => 3-(Imidazol-4-yl)-2-oxopropyl phosphate. D-erythro-1-(Imidazol-4-yl)glycerol 3-phosphate <=> 3-(Imidazol-4-yl)-2-oxopropyl phosphate + H2O (R03457, EC 4.2.1.19). Catalysed by imidazoleglycerol-phosphate dehydratase: SAR11G3_00406.
Step 7: 3-(Imidazol-4-yl)-2-oxopropyl phosphate => L-Histidinol phosphate. L-Histidinol phosphate + 2-Oxoglutarate <=> 3-(Imidazol-4-yl)-2-oxopropyl phosphate + L-Glutamate (R03243, EC 2.6.1.9). Catalysed by histidinol-phosphate aminotransferase: SAR11G3_00505.
Step 8: L-Histidinol phosphate => L-Histidinol. Reaction R03013. No gene is listed for this step.
Step 9: L-Histidinol => L-Histidinal. L-Histidinol + NAD+ <=> L-Histidinal + NADH + H+ (R03012, EC 1.1.1.23). Catalysed by histidinol dehydrogenase: SAR11G3_00632.
Step 10: L-Histidinal => L-Histidine. L-Histidinal + H2O + NAD+ <=> L-Histidine + NADH + H+ (R01163, EC 1.1.1.23). Catalysed by histidinol dehydrogenase: SAR11G3_00632.

## Tryptophan biosynthesis, chorismate => tryptophan (module M00023, partly present)
Step 1: Chorismate => Anthranilate. Chorismate + Ammonia <=> Anthranilate + Pyruvate + H2O (R00985, EC 4.1.3.27). Catalysed by anthranilate synthase component I: SAR11G3_01055. Alternatively: Chorismate + L-Glutamine <=> Anthranilate + Pyruvate + L-Glutamate (R00986, EC 4.1.3.27). Catalysed by anthranilate synthase component I: SAR11G3_01055.
Step 2: Anthranilate => N-(5-Phospho-D-ribosyl)anthranilate. N-(5-Phospho-D-ribosyl)anthranilate + Diphosphate <=> Anthranilate + 5-Phospho-alpha-D-ribose 1-diphosphate (R01073, EC 2.4.2.18). Catalysed by anthranilate phosphoribosyltransferase: SAR11G3_01052.
Step 3: N-(5-Phospho-D-ribosyl)anthranilate <=> 1-(2-Carboxyphenylamino)-1-deoxy-D-ribulose 5-phosphate (R03509, EC 5.3.1.24). Catalysed by phosphoribosylanthranilate isomerase: SAR11G3_00589.
Step 4: 1-(2-Carboxyphenylamino)-1-deoxy-D-ribulose 5-phosphate => Indoleglycerol phosphate. 1-(2-Carboxyphenylamino)-1-deoxy-D-ribulose 5-phosphate <=> Indoleglycerol phosphate + CO2 + H2O (R03508, EC 4.1.1.48). Catalysed by indole-3-glycerol phosphate synthase: SAR11G3_01050, SAR11G3_01051.
Step 5: Indoleglycerol phosphate => L-Tryptophan. L-Serine + Indoleglycerol phosphate <=> L-Tryptophan + D-Glyceraldehyde 3-phosphate + H2O (R02722, EC 4.2.1.20). Catalysed by tryptophan synthase alpha chain: SAR11G3_00586; tryptophan synthase beta chain: SAR11G3_00588.

## Shikimate pathway, phosphoenolpyruvate + erythrose-4P => chorismate (module M00022, partly present)
Step 1: Phosphoenolpyruvate + D-Erythrose 4-phosphate => 2-Dehydro-3-deoxy-D-arabino-heptonate 7-phosphate. Phosphoenolpyruvate + D-Erythrose 4-phosphate + H2O <=> 2-Dehydro-3-deoxy-D-arabino-heptonate 7-phosphate + Orthophosphate (R01826, EC 2.5.1.54). Catalysed by 3-deoxy-7-phosphoheptulonate synthase: SAR11G3_01269.
Step 2: 2-Dehydro-3-deoxy-D-arabino-heptonate 7-phosphate => 3-Dehydroquinate. 2-Dehydro-3-deoxy-D-arabino-heptonate 7-phosphate <=> 3-Dehydroquinate + Orthophosphate (R03083, EC 4.2.3.4). Catalysed by shikimate kinase / 3-dehydroquinate synthase: SAR11G3_00155.
Step 3: 3-Dehydroquinate => 3-Dehydroshikimate. 3-Dehydroquinate <=> 3-Dehydroshikimate + H2O (R03084, EC 4.2.1.10). Catalysed by 3-dehydroquinate dehydratase II: SAR11G3_00956.
Step 4: 3-Dehydroshikimate => Shikimate. Reaction R02413. No gene is listed for this step.
Step 5: Shikimate => Shikimate 3-phosphate. ATP + Shikimate <=> ADP + Shikimate 3-phosphate (R02412, EC 2.7.1.71). Catalysed by shikimate kinase / 3-dehydroquinate synthase: SAR11G3_00155.
Step 6: Shikimate 3-phosphate => 5-O-(1-Carboxyvinyl)-3-phosphoshikimate. Reaction R03460. No gene is listed for this step.
Step 7: 5-O-(1-Carboxyvinyl)-3-phosphoshikimate => Chorismate. 5-O-(1-Carboxyvinyl)-3-phosphoshikimate <=> Chorismate + Orthophosphate (R01714, EC 4.2.3.5). Catalysed by chorismate synthase: SAR11G3_01389.

## Glycolysis, core module involving three-carbon compounds (module M00002, partly present)
Step 1: Glycerone phosphate <=> D-Glyceraldehyde 3-phosphate. D-Glyceraldehyde 3-phosphate <=> Glycerone phosphate (R01015, EC 5.3.1.1). Catalysed by triosephosphate isomerase (TIM): SAR11G3_01058.
Step 2: D-Glyceraldehyde 3-phosphate <=> 3-Phospho-D-glyceroyl phosphate. D-Glyceraldehyde 3-phosphate + Orthophosphate + NAD+ <=> 3-Phospho-D-glyceroyl phosphate + NADH + H+ (R01061, EC 1.2.1.12). Catalysed by glyceraldehyde 3-phosphate dehydrogenase (phosphorylating): SAR11G3_01431.
Step 3: 3-Phospho-D-glyceroyl phosphate <=> 3-Phospho-D-glycerate. ATP + 3-Phospho-D-glycerate <=> ADP + 3-Phospho-D-glyceroyl phosphate (R01512, EC 2.7.2.3). Catalysed by phosphoglycerate kinase: SAR11G3_01432.
Step 4: 3-Phospho-D-glycerate <=> 2-Phospho-D-glycerate. 2-Phospho-D-glycerate <=> 3-Phospho-D-glycerate (R01518, EC 5.4.2.11). Catalysed by 2,3-bisphosphoglycerate-dependent phosphoglycerate mutase: SAR11G3_00302.
Step 5: 2-Phospho-D-glycerate <=> Phosphoenolpyruvate. 2-Phospho-D-glycerate <=> Phosphoenolpyruvate + H2O (R00658, EC 4.2.1.11). Catalysed by enolase 1/2/3: SAR11G3_01062.
Step 6: Phosphoenolpyruvate => Pyruvate. Reaction R00200. No gene is listed for this step.

## Isoleucine biosynthesis, pyruvate => 2-oxobutanoate (module M00535, partly present)
Step 1: Pyruvate => (R)-2-Methylmalate. Reaction R07399. No gene is listed for this step.
Step 2: (R)-2-Methylmalate => 2-Methylmaleate. (R)-2-Methylmalate <=> 2-Methylmaleate + H2O (R03896, EC 4.2.1.35). Catalysed by 3-isopropylmalate/(R)-2-methylmalate dehydratase large subunit: SAR11G3_00468; 3-isopropylmalate/(R)-2-methylmalate dehydratase small subunit: SAR11G3_00469.
Step 3: 2-Methylmaleate => D-erythro-3-Methylmalate. 2-Methylmaleate + H2O <=> D-erythro-3-Methylmalate (R03898, EC 4.2.1.35). Catalysed by 3-isopropylmalate/(R)-2-methylmalate dehydratase large subunit: SAR11G3_00468; 3-isopropylmalate/(R)-2-methylmalate dehydratase small subunit: SAR11G3_00469.
Step 4: D-erythro-3-Methylmalate => 2-Oxobutanoate. 2-Oxobutanoate + CO2 + NADH + H+ <=> D-erythro-3-Methylmalate + NAD+ (R00994, EC 1.1.1.85). Catalysed by 3-isopropylmalate dehydrogenase: SAR11G3_00470, SAR11G3_00809.

## Proline biosynthesis, glutamate => proline (module M00015, partly present)
Step 1: L-Glutamate => L-Glutamyl 5-phosphate. ATP + L-Glutamate <=> ADP + L-Glutamyl 5-phosphate (R00239, EC 2.7.2.11). Catalysed by glutamate 5-kinase: SAR11G3_00497.
Step 2: L-Glutamyl 5-phosphate => L-Glutamate 5-semialdehyde. L-Glutamate 5-semialdehyde + Orthophosphate + NADP+ <=> L-Glutamyl 5-phosphate + NADPH + H+ (R03313, EC 1.2.1.41). Catalysed by glutamate-5-semialdehyde dehydrogenase: SAR11G3_00496.
Step 3: L-Glutamate 5-semialdehyde => (S)-1-Pyrroline-5-carboxylate. L-Glutamate 5-semialdehyde <=> (S)-1-Pyrroline-5-carboxylate + H2O (R03314). Non-enzymatic.
Step 4: (S)-1-Pyrroline-5-carboxylate => L-Proline. Reaction R01251. No gene is listed for this step.

## Further reactions
L-Homoserine => O-Succinyl-L-homoserine. Succinyl-CoA + L-Homoserine <=> CoA + O-Succinyl-L-homoserine (R01777, EC 2.3.1.46). Catalysed by homoserine O-acetyltransferase/O-succinyltransferase: SAR11G3_00504.
L-Methionine => S-Adenosyl-L-methionine. Orthophosphate + Diphosphate + S-Adenosyl-L-methionine <=> ATP + L-Methionine + H2O (R00177, EC 2.5.1.6). Catalysed by S-adenosylmethionine synthetase: SAR11G3_00344.
S-Adenosyl-L-homocysteine => S-Ribosyl-L-homocysteine. S-Adenosyl-L-homocysteine + H2O <=> S-Ribosyl-L-homocysteine + Adenine (R00194, EC 3.2.2.9). Catalysed by adenosylhomocysteine nucleosidase: SAR11G3_01357.
D-Fructose 1,6-bisphosphate <=> D-Glyceraldehyde 3-phosphate. D-Fructose 1,6-bisphosphate <=> Glycerone phosphate + D-Glyceraldehyde 3-phosphate (R01068, EC 4.1.2.13). Catalysed by fructose-bisphosphate aldolase, class I: SAR11G3_01433.
Prephenate => Phenylpyruvate. Prephenate <=> Phenylpyruvate + H2O + CO2 (R01373, EC 4.2.1.51, 4.2.1.91). Catalysed by cyclohexadienyl dehydratase: SAR11G3_00270; prephenate dehydratase: SAR11G3_00535.
Phenylpyruvate => L-Phenylalanine. L-Phenylalanine + 2-Oxoglutarate <=> Phenylpyruvate + L-Glutamate (R00694, EC 2.6.1.1, 2.6.1.9). Catalysed by aspartate aminotransferase: SAR11G3_00735, SAR11G3_00999; histidinol-phosphate aminotransferase: SAR11G3_00505.
Prephenate => 3-(4-Hydroxyphenyl)pyruvate. Prephenate + NAD+ <=> 3-(4-Hydroxyphenyl)pyruvate + CO2 + NADH + H+ (R01728, EC 1.3.1.12). Catalysed by cyclohexadieny/prephenate dehydrogenase: SAR11G3_00507.
3-(4-Hydroxyphenyl)pyruvate => L-Tyrosine. L-Tyrosine + 2-Oxoglutarate <=> 3-(4-Hydroxyphenyl)pyruvate + L-Glutamate (R00734, EC 2.6.1.1, 2.6.1.9). Catalysed by aspartate aminotransferase: SAR11G3_00735, SAR11G3_00999; histidinol-phosphate aminotransferase: SAR11G3_00505.
L-Arogenate => L-Tyrosine. L-Arogenate + NAD+ <=> L-Tyrosine + CO2 + NADH + H+ (R00732, EC 1.3.1.43). Catalysed by cyclohexadieny/prephenate dehydrogenase: SAR11G3_00507.
L-Arogenate => L-Phenylalanine. L-Arogenate <=> L-Phenylalanine + H2O + CO2 (R00691, EC 4.2.1.51, 4.2.1.91). Catalysed by cyclohexadienyl dehydratase: SAR11G3_00270; prephenate dehydratase: SAR11G3_00535.
O-Acetyl-L-serine + Hydrogen sulfide => L-Cysteine. O-Acetyl-L-serine + Hydrogen sulfide <=> L-Cysteine + Acetate (R00897, EC 2.5.1.47). Catalysed by cysteine synthase: SAR11G3_01081.
D-Ribose 5-phosphate => 5-Phospho-alpha-D-ribose 1-diphosphate. ATP + D-Ribose 5-phosphate <=> AMP + 5-Phospho-alpha-D-ribose 1-diphosphate (R01049, EC 2.7.6.1). Catalysed by ribose-phosphate pyrophosphokinase: SAR11G3_00720.
3-Methyl-2-oxobutanoic acid => alpha-Isopropylmalate. alpha-Isopropylmalate + CoA <=> Acetyl-CoA + 3-Methyl-2-oxobutanoic acid + H2O (R01213, EC 2.3.3.13). Catalysed by 2-isopropylmalate synthase: SAR11G3_01266, SAR11G3_01447.
alpha-Isopropylmalate => (2R,3S)-3-Isopropylmalate. (2R,3S)-3-Isopropylmalate <=> alpha-Isopropylmalate (R10170, EC 4.2.1.33). Catalysed by 3-isopropylmalate/(R)-2-methylmalate dehydratase large subunit: SAR11G3_00468; 3-isopropylmalate/(R)-2-methylmalate dehydratase small subunit: SAR11G3_00469.
(2R,3S)-3-Isopropylmalate => 4-Methyl-2-oxopentanoate. (2R,3S)-3-Isopropylmalate + NAD+ <=> 4-Methyl-2-oxopentanoate + CO2 + NADH + H+ (R10052, EC 1.1.1.85). Catalysed by 3-isopropylmalate dehydrogenase: SAR11G3_00470, SAR11G3_00809.
L-Aspartate <=> Oxaloacetate. L-Aspartate + 2-Oxoglutarate <=> Oxaloacetate + L-Glutamate (R00355, EC 2.6.1.1). Catalysed by aspartate aminotransferase: SAR11G3_00735, SAR11G3_00999.
L-Glutamate => L-Glutamine. ATP + L-Glutamate + Ammonia <=> ADP + Orthophosphate + L-Glutamine (R00253, EC 6.3.1.2). Catalysed by glutamine synthetase: SAR11G3_01248.
L-Glutamine => L-Glutamate. 2 L-Glutamate + NADP+ <=> L-Glutamine + 2-Oxoglutarate + NADPH + H+ (R00114, EC 1.4.1.13). Catalysed by glutamate synthase (NADPH) large chain: SAR11G3_00603; glutamate synthase (NADPH) small chain: SAR11G3_00602.
Glycine <=> L-Serine. 5,10-Methylenetetrahydrofolate + Glycine + H2O <=> Tetrahydrofolate + L-Serine (R00945, EC 2.1.2.1). Catalysed by glycine hydroxymethyltransferase: SAR11G3_01158.
O-Phospho-L-serine => L-Cysteine. O-Phospho-L-serine + Hydrogen sulfide <=> L-Cysteine + Orthophosphate (R07274, EC 2.5.1.47). Catalysed by cysteine synthase: SAR11G3_01081.
L-Histidinol => L-Histidine. L-Histidinol + 2 NAD+ + H2O <=> L-Histidine + 2 NADH + 2 H+ (R01158, EC 1.1.1.23). Catalysed by histidinol dehydrogenase: SAR11G3_00632.
L-Leucine <=> 4-Methyl-2-oxopentanoate. L-Leucine + 2-Oxoglutarate <=> 4-Methyl-2-oxopentanoate + L-Glutamate (R01090, EC 2.6.1.42). Catalysed by branched-chain amino acid aminotransferase: SAR11G3_00727.

## Modules complete in this genome
Valine/isoleucine biosynthesis, pyruvate => valine / 2-oxobutanoate => isoleucine (M00019)
Serine biosynthesis, glycerate-3P => serine (M00020)
Ornithine biosynthesis, glutamate => ornithine (M00028)
Citrate cycle, first carbon oxidation, oxaloacetate => 2-oxoglutarate (M00010)
PRPP biosynthesis, ribose-5P => PRPP (M00005)
Pentose phosphate pathway, non-oxidative phase, fructose-6P => ribose-5P (M00007)
Lysine biosynthesis, succinyl-DAP pathway, aspartate => lysine (M00016)
Threonine biosynthesis, aspartate => homoserine => threonine (M00018)
Leucine biosynthesis, 2-oxoisovalerate => 2-oxoisocaproate (M00432)
Arginine biosynthesis, ornithine => arginine (M00844)
